Enterobacter-Hormaechei (paromita98/RECONSTRUCTION-OF-GENOME-SCALE-METABOLIC-MODEL): polyhydroxybutanoate biosynthesis
Organism: Enterobacter hormaechei
11 reactions and 9 genes.

1. Acetyl-CoA:acetyl-CoA C-acetyltransferase, EC 2.3.1.16, 2.3.1.9
   2 Acetyl-CoA <=> CoA + Acetoacetyl-CoA  (cytosol)
   Genes: NZ_CP035385_1_2227434_2228636 or NZ_CP035385_1_3339826_3338519 or NZ_CP035385_1_3798808_3797645 or NZ_CP035385_1_45857_47017 or NZ_CP035385_1_4611941_4613101
   KEGG R00238; MetaNetX MNXR95194

2. (R)-3-Hydroxybutanoyl-CoA:NADP+ oxidoreductase, EC 1.1.1.36
   H+ + NADPH + Acetoacetyl-CoA => NADP + (R)-3-Hydroxybutanoyl-CoA  (cytosol)
   Genes: NZ_CP035385_1_3338516_3336381 or NZ_CP035385_1_4609742_4611928
   KEGG R01977; MetaNetX MNXR107256

3. (S)-3-Hydroxybutanoyl-CoA:NADP+ oxidoreductase, EC 1.1.1.36
   2 H+ + NADPH + Acetoacetyl-CoA => NADP + 3-Hydroxybutanoyl-CoA  (cytosol)
   Genes: NZ_CP035385_1_3338516_3336381 or NZ_CP035385_1_4609742_4611928
   KEGG R05576; MetaNetX MNXR109694

4. 3_Hydroxybutyryl_CoA_reductase, EC 1.1.1.36
   NAD + M_3_Hydroxybutyryl_CoA <=> 2 H+ + NADH + Acetoacetyl-CoA  (cytosol)
   Genes: NZ_CP035385_1_3338516_3336381 or NZ_CP035385_1_4609742_4611928

5. butanoyl-CoA:acetyl-CoA C-butanoyltransferase, EC 2.3.1.16, 2.3.1.9
   Acetyl-CoA + Butyryl-CoA <=> CoA + 3-Oxohexanoyl-CoA  (cytosol)
   Genes: NZ_CP035385_1_2227437_2228636 or NZ_CP035385_1_3798799_3797633
   KEGG R01177; MetaNetX MNXR95196

6. (3R)-3-Hydroxyacyl-CoA:NADP+ oxidoreductase, EC 1.1.1.36
   H+ + NADPH + 3-Oxohexanoyl-CoA <=> NADP + (R)-Hydroxyhexanoyl-CoA  (cytosol)
   Genes: NZ_CP035385_1_3338516_3336381 or NZ_CP035385_1_4609742_4611928

7. (3R)-3-Hydroxyacyl-CoA:NADP+ oxidoreductase, EC 1.1.1.36
   NADP + (R)-3-Hydroxyacyl-CoA <=> H+ + NADPH + 3-Oxoacyl-CoA  (cytosol)
   Genes: NZ_CP035385_1_3338516_3336381 or NZ_CP035385_1_4609742_4611928
   KEGG R01779; MetaNetX MNXR107165

8. (3R)-3-Hydroxyacyl-CoA:NADP+ oxidoreductase, EC 1.1.1.36
   H+ + NADPH + 3-Oxodecanoyl-CoA <=> NADP + (R)-Hydroxydecanoyl-CoA  (cytosol)
   Genes: NZ_CP035385_1_3338516_3336381 or NZ_CP035385_1_4609742_4611928

9. (R)-Hydroxyacyl-CoA:NADP oxidoreductase, EC 1.1.1.36
   H+ + NADPH + 3-Oxododecanoyl-CoA <=> NADP + (R)-3-Hydroxydodecanoyl-CoA  (cytosol)
   Genes: NZ_CP035385_1_3338516_3336381 or NZ_CP035385_1_4609742_4611928

10. (3R)-3-Hydroxyacyl-CoA:NADP+ oxidoreductase, EC 1.1.1.36
   H+ + NADPH + 3-Oxotetradecanoyl-CoA <=> NADP + (R)-3-hydroxytetradecanoyl-coa  (cytosol)
   Genes: NZ_CP035385_1_3338516_3336381 or NZ_CP035385_1_4609742_4611928

11. (3R)-3-Hydroxyacyl-CoA:NADP+ oxidoreductase, EC 1.1.1.36
   H+ + NADPH + 3-Oxooctanoyl-CoA <=> NADP + (R)-Hydroxyoctanoyl-CoA  (cytosol)
   Genes: NZ_CP035385_1_3338516_3336381 or NZ_CP035385_1_4609742_4611928